Metabolic pathways - Anolis carolinensis (green anole) (part 10 of 13)
KEGG pathway acs01100
Organism: Anolis carolinensis (green anole) (Eukaryotes > Animals > Reptiles > Squamata)
Derived from the reference map by orthology, which does not show that the pathway is active here.

Further reactions
Sialyl T antigen <=> (Gal)1 (GalNAc)1 (Neu5Ac)2 (Ser/Thr)1. CMP-N-acetylneuraminate + Sialyl T antigen <=> CMP + G00027 (R05914, EC 2.4.3.3, 2.4.3.7). Catalysed by N-acetylgalactosaminide alpha-2,6-sialyltransferase (sialyltransferase 7C): st6galnac3 (100567272); N-acetylgalactosaminide alpha-2,6-sialyltransferase (sialyltransferase 7D): st6galnac4 (100552238); alpha-N-acetylgalactosaminide alpha-2,6-sialyltransferase (sialyltransferase 7A): st6galnac1 (100552576); alpha-N-acetylgalactosaminide alpha-2,6-sialyltransferase (sialyltransferase 7B): st6galnac2 (100552771).
(GalNAc)1 (GlcNAc)1 (Ser/Thr)1 <=> (Gal)1 (GalNAc)1 (GlcNAc)1 (Ser/Thr)1. UDP-D-galactose + G00031 <=> UDP + G00032 (R07628, EC 2.4.1.-). Catalysed by beta-1,4-galactosyltransferase 5: b4galt5.
Biotin <=> Biotinyl-5'-AMP. ATP + Biotin <=> Diphosphate + Biotinyl-5'-AMP (R01074, EC 6.3.4.10, 6.3.4.11, 6.3.4.15, 6.3.4.9). Catalysed by biotin---protein ligase: hlcs (100562676).
Biotinyl-5'-AMP <=> Holo-[carboxylase]. Biotinyl-5'-AMP + Apo-[carboxylase] <=> AMP + Holo-[carboxylase] (R05145, EC 6.3.4.10, 6.3.4.11, 6.3.4.15, 6.3.4.9). Catalysed by biotin---protein ligase: hlcs.
HCO3- <=> CO2. HCO3- + H+ <=> CO2 + H2O (R10092, EC 4.2.1.1). Catalysed by carbonic anhydrase: 100552716, 100554057, ca3 (100558336), ca8 (100561632), ca14 (100565075), ca6 (100565871), ca12 (100567887), ca5a (103281238), ca9 (103281517); carbonic anhydrase 2: ca2 (100552322); carbonic anhydrase 4: ca4 (103280438), 103282121, 103282122.
Starch <=> alpha-D-Glucose. Starch + H2O <=> D-Glucose + Starch (R01790, EC 3.2.1.3). Catalysed by maltase-glucoamylase: si.
Starch <=> Dextrin. Starch <=> Dextrin + Maltose (R02112, EC 3.2.1.1). Catalysed by alpha-amylase: 100564911, 100565106.
Maltodextrin <=> Maltose. Maltodextrin + H2O <=> Maltose (R11262, EC 3.2.1.1). Catalysed by alpha-amylase: 100564911, 100565106.
Maltose <=> D-Glucose. Maltose + H2O <=> 2 D-Glucose (R00028, EC 3.2.1.20). Catalysed by maltase-glucoamylase: si; lysosomal alpha-glucosidase: 100553663, gaa; neutral alpha-glucosidase C: ganc.
S-Adenosyl-L-homocysteine <=> S-Adenosyl-L-methionine. S-Adenosyl-L-methionine + Glycine <=> S-Adenosyl-L-homocysteine + Sarcosine (R00367, EC 2.1.1.20). Catalysed by glycine N-methyltransferase: gnmt (100552842).
6-Pyruvoyltetrahydropterin <=> 6-Lactoyl-5,6,7,8-tetrahydropterin. 6-Lactoyl-5,6,7,8-tetrahydropterin + NADP+ <=> 6-Pyruvoyltetrahydropterin + NADPH + H+ (R04285, EC 1.1.1.184, 1.1.1.21). Catalysed by aldehyde reductase: 100564587, 100564788; carbonyl reductase 1: 100567688, 100568150.
6-Lactoyl-5,6,7,8-tetrahydropterin <=> Tetrahydrobiopterin. Tetrahydrobiopterin + NADP+ <=> 6-Lactoyl-5,6,7,8-tetrahydropterin + NADPH + H+ (R01813, EC 1.1.1.153). Catalysed by sepiapterin reductase: spr.
Tetrahydrobiopterin <=> Dihydrobiopterin. Dihydrobiopterin + NADH + H+ <=> Tetrahydrobiopterin + NAD+ (R01793, EC 1.5.1.34). Catalysed by dihydropteridine reductase: qdpr (100554746).
7,8-Dihydrobiopterin <=> Sepiapterin. 7,8-Dihydrobiopterin + NADP+ <=> Sepiapterin + NADPH + H+ (R02975, EC 1.1.1.153, 1.1.1.184). Catalysed by sepiapterin reductase: spr; carbonyl reductase 1: 100567688, 100568150.
Tetrahydrobiopterin <=> Dihydrobiopterin. Dihydrobiopterin + NADPH + H+ <=> Tetrahydrobiopterin + NADP+ (R01794, EC 1.5.1.34). Catalysed by dihydropteridine reductase: qdpr.
Tetrahydrobiopterin <=> 4a-Hydroxytetrahydrobiopterin. L-Phenylalanine + Tetrahydrobiopterin + Oxygen <=> L-Tyrosine + 4a-Hydroxytetrahydrobiopterin (R07211, EC 1.14.16.1). Catalysed by phenylalanine-4-hydroxylase: pah.
4a-Hydroxytetrahydrobiopterin <=> Dihydrobiopterin. 4a-Hydroxytetrahydrobiopterin <=> Dihydrobiopterin + H2O (R04734, EC 4.2.1.96). Catalysed by 4a-hydroxytetrahydrobiopterin dehydratase: pcbd1 (100562871), pcbd2 (100563090).
Tetrahydrobiopterin <=> 4a-Hydroxytetrahydrobiopterin. L-Tyrosine + Tetrahydrobiopterin + Oxygen <=> 3,4-Dihydroxy-L-phenylalanine + 4a-Hydroxytetrahydrobiopterin (R07212, EC 1.14.16.2). Catalysed by tyrosine 3-monooxygenase: th, 100562555.
Tetrahydrobiopterin <=> 4a-Hydroxytetrahydrobiopterin. L-Tryptophan + Tetrahydrobiopterin + Oxygen <=> 5-Hydroxy-L-tryptophan + 4a-Hydroxytetrahydrobiopterin (R07213, EC 1.14.16.4). Catalysed by tryptophan 5-monooxygenase: tph1, tph2.
Tetrahydrobiopterin <=> 6-(1'-Hydroxy-2'-oxopropyl)-tetrahydropterin. Tetrahydrobiopterin + NADP+ <=> 6-(1'-Hydroxy-2'-oxopropyl)-tetrahydropterin + NADPH + H+ (R11764, EC 1.1.1.21). Catalysed by aldehyde reductase: 100564587, 100564788.
6-(1'-Hydroxy-2'-oxopropyl)-tetrahydropterin <=> 6-Pyruvoyltetrahydropterin. 6-(1'-Hydroxy-2'-oxopropyl)-tetrahydropterin + NADP+ <=> 6-Pyruvoyltetrahydropterin + NADPH + H+ (R11763, EC 1.1.1.153). Catalysed by sepiapterin reductase: spr.
Tetrahydrobiopterin <=> 7,8-Dihydrobiopterin. Tetrahydrobiopterin + NADP+ <=> 7,8-Dihydrobiopterin + NADPH + H+ (R11765, EC 1.5.1.3). Catalysed by dihydrofolate reductase: dhfr.
Naringenin <=> Naringenin 7-O-beta-D-glucoside. Naringenin 7-O-beta-D-glucoside + H2O <=> Naringenin + beta-D-Glucose (R13081, EC 3.2.1.21). Catalysed by beta-glucosidase: 103280967; beta-glucosidase: lctl.
N-Acetylneuraminate <=> N-Acetyl-D-mannosamine. N-Acetylneuraminate <=> N-Acetyl-D-mannosamine + Pyruvate (R01811, EC 4.1.3.3). Catalysed by N-acetylneuraminate lyase: npl (100559732).
Tyramine <=> 4-Hydroxyphenylacetaldehyde. Tyramine + H2O + Oxygen <=> 4-Hydroxyphenylacetaldehyde + Ammonia + Hydrogen peroxide (R02382, EC 1.4.3.21, 1.4.3.4). Catalysed by monoamine oxidase: maoa, 100564380; primary-amine oxidase: 100552532, 103279214.
Very-long-chain acyl-CoA <=> Very-long-chain trans-2,3-dehydroacyl-CoA. Very-long-chain acyl-CoA + NADP+ <=> Very-long-chain trans-2,3-dehydroacyl-CoA + NADPH + H+ (R10828, EC 1.3.1.93). Catalysed by very-long-chain enoyl-CoA reductase: 100560578, tecr (100566730).
1,3-Diaminopropane <=> 3-Aminopropanal. 1,3-Diaminopropane + Oxygen + H2O <=> 3-Aminopropanal + Ammonia + Hydrogen peroxide (R03139, EC 1.4.3.21). Catalysed by primary-amine oxidase: 100552532, 103279214.
(S)-4-Hydroxymandelonitrile <=> Dhurrin. Dhurrin + H2O <=> (S)-4-Hydroxymandelonitrile + beta-D-Glucose (R10035, EC 3.2.1.21). Catalysed by beta-glucosidase: 103280967; beta-glucosidase: lctl.
Sphinganine <=> Sphinganine 1-phosphate. ATP + Sphinganine <=> ADP + Sphinganine 1-phosphate (R02976, EC 2.7.1.91). Catalysed by sphingosine kinase: sphk1, sphk2.
Sphinganine 1-phosphate <=> Ethanolamine phosphate. Sphinganine 1-phosphate <=> Ethanolamine phosphate + Hexadecanal (R02464, EC 4.1.2.27). Catalysed by sphinganine-1-phosphate aldolase: sgpl1.
Ethanolamine phosphate <=> Acetaldehyde. Ethanolamine phosphate + H2O <=> Acetaldehyde + Ammonia + Orthophosphate (R00748, EC 4.2.3.2). Catalysed by ethanolamine-phosphate phospho-lyase: etnppl (100564792).
Sphinganine <=> Dihydroceramide. Dihydroceramide + H2O <=> Fatty acid + Sphinganine (R06518, EC 3.5.1.23). Catalysed by dihydroceramidase: acer3 (100555887); acid ceramidase: asah1; neutral ceramidase: asah2.
Sphinganine <=> Sphinganine 1-phosphate. Sphinganine 1-phosphate + H2O <=> Sphinganine + Orthophosphate (R06520, EC 3.1.3.4). Catalysed by phospholipid phosphatase: plpp3, plpp2, 100557280, plpp1; sphingosine-1-phosphate phosphatase 1: sgpp1 (100554530); sphingosine-1-phosphate phosphotase 2: sgpp2 (100566481).
Phytosphingosine <=> Phytoceramide. Phytoceramide + H2O <=> Fatty acid + Phytosphingosine (R06528, EC 3.5.1.23). Catalysed by acid ceramidase: asah1; neutral ceramidase: asah2.
N-Acylsphingosine <=> Ceramide 1-phosphate. ATP + N-Acylsphingosine <=> ADP + Ceramide 1-phosphate (R01495, EC 2.7.1.138). Catalysed by ceramide kinase: cerk (100555340), 100566923.
N-Acylsphingosine <=> Sphingosine. Acyl-CoA + Sphingosine <=> CoA + N-Acylsphingosine (R01496, EC 2.3.1.291, 2.3.1.297, 2.3.1.298). Catalysed by sphingoid base N-palmitoyltransferase: cers5, cers6; very-long-chain ceramide synthase: cers2; very-long-chain ceramide synthase / ultra-long-chain ceramide synthase: cers3.
Sphingosine <=> Psychosine. UDP-alpha-D-galactose + Sphingosine <=> UDP + Psychosine (R01928, EC 2.4.1.47). Catalysed by ceramide galactosyltransferase: ugt8.
Sphingosine <=> Sphingosine 1-phosphate. Sphingosine 1-phosphate + H2O <=> Sphingosine + Orthophosphate (R06521, EC 3.1.3.4). Catalysed by phospholipid phosphatase: plpp3, plpp2, 100557280, plpp1; sphingosine-1-phosphate phosphatase 1: sgpp1; sphingosine-1-phosphate phosphotase 2: sgpp2.
Sphingosine <=> Psychosine. Psychosine + H2O <=> D-Galactose + Sphingosine (R13179, EC 3.2.1.46). Catalysed by galactosylceramidase: galc (100564761).
N-Acylsphingosine <=> Glucosylceramide. Glucosylceramide + H2O <=> D-Glucose + N-Acylsphingosine (R01498, EC 3.2.1.45). Catalysed by glucosylceramidase: gba (100559171), 100559819; non-lysosomal glucosylceramidase: gba2 (100557650).
N-Acylsphingosine <=> Sphingomyelin. Sphingomyelin + H2O <=> N-Acylsphingosine + Choline phosphate (R02541, EC 3.1.4.12). Catalysed by sphingomyelin phosphodiesterase: smpd1 (100560692); sphingomyelin phosphodiesterase 2: smpd2 (100552784); sphingomyelin phosphodiesterase 3: smpd3 (100564529), 103281522; sphingomyelin phosphodiesterase 4: smpd4 (100555572); ectonucleotide pyrophosphatase/phosphodiesterase family member 7: 100561467, enpp7 (100562803).
N-Acylsphingosine <=> Galactosylceramide. Galactosylceramide + H2O <=> D-Galactose + N-Acylsphingosine (R03617, EC 3.2.1.46). Catalysed by galactosylceramidase: galc.
Galactosylceramide <=> GM4. Galactosylceramide + N-Acetylneuraminate <=> GM4 + H2O (R04018, EC 3.2.1.18). Catalysed by sialidase-1: neu1 (100553632); sialidase-2/3/4: 100557588, 100557978, neu4 (100560635).
Galactosylceramide <=> Sulfatide. Sulfatide + H2O <=> Galactosylceramide + Sulfate (R04856, EC 3.1.6.8). Catalysed by arylsulfatase A: 100558774, arsa (103282387).
N-Acylsphingosine <=> Ceramide 1-phosphate. Ceramide 1-phosphate + H2O <=> N-Acylsphingosine + Orthophosphate (R06522, EC 3.1.3.4). Catalysed by phospholipid phosphatase: plpp3, plpp2, 100557280, plpp1; sphingosine-1-phosphate phosphatase 1: sgpp1; sphingosine-1-phosphate phosphotase 2: sgpp2.
N-Acylsphingosine <=> Sphingomyelin. N-Acylsphingosine + Phosphatidylcholine <=> Sphingomyelin + 1,2-Diacyl-sn-glycerol (R08969, EC 2.7.8.27). Catalysed by sphingomyelin synthase / ceramide phosphoethanolamine synthase / phosphatidylethanolamine phospholipase C: sgms1 (100553259), sgms2 (100556412).
S-(Hydroxymethyl)glutathione <=> S-Formylglutathione. S-(Hydroxymethyl)glutathione + NAD+ <=> S-Formylglutathione + NADH + H+ (R06983, EC 1.1.1.284). Catalysed by S-(hydroxymethyl)glutathione dehydrogenase / alcohol dehydrogenase: adh5.
S-Formylglutathione <=> Formate. S-Formylglutathione + H2O <=> Formate + Glutathione (R00527, EC 3.1.2.12). Catalysed by S-formylglutathione hydrolase: esd (100551587).
(GlcNAc)2 (Man)5 (Asn)1 <=> (GlcNAc)3 (Man)5 (Asn)1. UDP-N-acetyl-D-glucosamine + G00012 <=> UDP + G00013 (R05983, EC 2.4.1.101). Catalysed by alpha-1,3-mannosyl-glycoprotein beta-1,2-N-acetylglucosaminyltransferase: mgat1 (100559184).
(GalNAc)2 (GlcA)1 (S)2 <=> DWA-2. G12336 + H2O <=> DWA-2 + N-Acetylgalactosamine 4-sulfate (R07825, EC 3.2.1.35). Catalysed by hyaluronoglucosaminidase: 100558791, hyal3, hyal1, hyal4, 100567856.
Molybdoenzyme molybdenum cofactor <=> Thio-molybdenum cofactor. Molybdoenzyme molybdenum cofactor + L-Cysteine + Reduced acceptor + H+ <=> Thio-molybdenum cofactor + L-Alanine + H2O + Acceptor (R11583, EC 2.8.1.9). Catalysed by molybdenum cofactor sulfurtransferase: mocos (100552531).
Dopamine <=> 3,4-Dihydroxyphenylacetaldehyde. Dopamine + H2O + Oxygen <=> 3,4-Dihydroxyphenylacetaldehyde + Ammonia + Hydrogen peroxide (R04300, EC 1.4.3.21, 1.4.3.4). Catalysed by monoamine oxidase: maoa, 100564380; primary-amine oxidase: 100552532, 103279214.
Dopamine <=> 3-Methoxytyramine. S-Adenosyl-L-methionine + Dopamine <=> S-Adenosyl-L-homocysteine + 3-Methoxytyramine (R04301, EC 2.1.1.6). Catalysed by catechol O-methyltransferase: 100566065.
3-Methoxytyramine <=> 3-Methoxy-4-hydroxyphenylacetaldehyde. 3-Methoxytyramine + H2O + Oxygen <=> 3-Methoxy-4-hydroxyphenylacetaldehyde + Hydrogen peroxide + Ammonia (R04890, EC 1.4.3.4). Catalysed by monoamine oxidase: maoa, 100564380.
3-Methoxy-4-hydroxyphenylacetaldehyde <=> Homovanillate. 3-Methoxy-4-hydroxyphenylacetaldehyde + NAD+ + H2O <=> Homovanillate + NADH + H+ (R04888, EC 1.2.1.5). Catalysed by aldehyde dehydrogenase (NAD(P)+): 100558516, 100559308, aldh3b1.
Homovanillate <=> 3,4-Dihydroxyphenylacetate. S-Adenosyl-L-methionine + 3,4-Dihydroxyphenylacetate <=> S-Adenosyl-L-homocysteine + Homovanillate (R03304, EC 2.1.1.6). Catalysed by catechol O-methyltransferase: 100566065.
3-Methoxy-4-hydroxyphenylacetaldehyde <=> Homovanillate. 3-Methoxy-4-hydroxyphenylacetaldehyde + NADP+ + H2O <=> Homovanillate + NADPH + H+ (R04889, EC 1.2.1.5). Catalysed by aldehyde dehydrogenase (NAD(P)+): 100558516, 100559308, aldh3b1.
gamma-L-Glutamyl-L-cysteine <=> 5-Oxoproline + L-Cysteine (R02743, EC 4.3.2.9). Catalysed by gamma-glutamylcyclotransferase: ggct (100558545).
5-Oxoproline <=> L-Glutamate. ATP + 5-Oxoproline + 2 H2O <=> ADP + Orthophosphate + L-Glutamate (R00251, EC 3.5.2.9). Catalysed by 5-oxoprolinase (ATP-hydrolysing): oplah (103281439), oplah (103282135).
Propanoate <=> Propanoyl-CoA. ATP + Propanoate + CoA <=> AMP + Diphosphate + Propanoyl-CoA (R00925, EC 6.2.1.1, 6.2.1.17). Catalysed by acetyl-CoA synthetase: 100554852, acss2, acss1; propionyl-CoA synthetase: acss3 (100563218).
D-Tagatose 6-phosphate <=> D-Tagatose 1,6-bisphosphate. D-Tagatose 6-phosphate + ATP <=> D-Tagatose 1,6-bisphosphate + ADP (R03236, EC 2.7.1.11). Catalysed by 6-phosphofructokinase 1: pfkm, pfkp, pfkl.
D-Tagatose 6-phosphate <=> D-Tagatose 1,6-bisphosphate. CTP + D-Tagatose 6-phosphate <=> CDP + D-Tagatose 1,6-bisphosphate (R03237, EC 2.7.1.11). Catalysed by 6-phosphofructokinase 1: pfkm, pfkp, pfkl.
D-Tagatose 6-phosphate <=> D-Tagatose 1,6-bisphosphate. UTP + D-Tagatose 6-phosphate <=> UDP + D-Tagatose 1,6-bisphosphate (R03238, EC 2.7.1.11). Catalysed by 6-phosphofructokinase 1: pfkm, pfkp, pfkl.
D-Tagatose 6-phosphate <=> D-Tagatose 1,6-bisphosphate. ITP + D-Tagatose 6-phosphate <=> IDP + D-Tagatose 1,6-bisphosphate (R03239, EC 2.7.1.11). Catalysed by 6-phosphofructokinase 1: pfkm, pfkp, pfkl.
D-myo-Inositol 1,4,5-trisphosphate <=> 1D-myo-Inositol 1,4-bisphosphate. D-myo-Inositol 1,4,5-trisphosphate + H2O <=> 1D-myo-Inositol 1,4-bisphosphate + Orthophosphate (R03394, EC 3.1.3.56). Catalysed by inositol polyphosphate 5-phosphatase INPP5A: inpp5a; inositol polyphosphate 5-phosphatase INPP5J/K: 103282689.
1D-myo-Inositol 1,4-bisphosphate <=> myo-Inositol 4-phosphate. 1D-myo-Inositol 1,4-bisphosphate + H2O <=> myo-Inositol 4-phosphate + Orthophosphate (R03393, EC 3.1.3.57). Catalysed by inositol polyphosphate 1-phosphatase: inpp1.
myo-Inositol 4-phosphate <=> myo-Inositol. myo-Inositol 4-phosphate + H2O <=> myo-Inositol + Orthophosphate (R01186, EC 3.1.3.25). Catalysed by myo-inositol-1(or 4)-monophosphatase: impa1.
D-myo-Inositol 1,4,5-trisphosphate <=> 1D-myo-Inositol 1,3,4,5-tetrakisphosphate. 1D-myo-Inositol 1,3,4,5-tetrakisphosphate + H2O <=> D-myo-Inositol 1,4,5-trisphosphate + Orthophosphate (R03434, EC 3.1.3.62). Catalysed by multiple inositol-polyphosphate phosphatase / 2,3-bisphosphoglycerate 3-phosphatase: minpp1.
1D-myo-Inositol 1,3,4,5-tetrakisphosphate <=> 1D-myo-Inositol 1,3,4-trisphosphate. ATP + 1D-myo-Inositol 1,3,4-trisphosphate <=> ADP + 1D-myo-Inositol 1,3,4,5-tetrakisphosphate (R03428, EC 2.7.1.159). Catalysed by inositol-1,3,4-trisphosphate 5/6-kinase / inositol-tetrakisphosphate 1-kinase: itpk1.
D-myo-Inositol 1,4,5-trisphosphate <=> 1D-myo-Inositol 1,4,5,6-tetrakisphosphate. ATP + D-myo-Inositol 1,4,5-trisphosphate <=> ADP + 1D-myo-Inositol 1,4,5,6-tetrakisphosphate (R05800, EC 2.7.1.151). Catalysed by inositol-polyphosphate multikinase: ipmk.
1D-myo-Inositol 1,4,5,6-tetrakisphosphate <=> 1D-myo-Inositol 1,3,4,5,6-pentakisphosphate. ATP + 1D-myo-Inositol 1,4,5,6-tetrakisphosphate <=> ADP + 1D-myo-Inositol 1,3,4,5,6-pentakisphosphate (R05801, EC 2.7.1.151). Catalysed by inositol-polyphosphate multikinase: ipmk.
Putrescine <=> 4-Aminobutyraldehyde. Putrescine + Oxygen + H2O <=> 4-Aminobutyraldehyde + Ammonia + Hydrogen peroxide (R01151, EC 1.4.3.22). Catalysed by diamine oxidase: aoc1.
4-Aminobutyraldehyde <=> 4-Aminobutanoate. 4-Aminobutyraldehyde + NADP+ + H2O <=> 4-Aminobutanoate + NADPH + H+ (R01986, EC 1.2.1.3). Catalysed by aldehyde dehydrogenase (NAD+): aldh2, aldh16a1, 100562914; aldehyde dehydrogenase family 9 member A1: aldh9a1; aldehyde dehydrogenase family 7 member A1: aldh7a1.
4-Aminobutyraldehyde <=> 4-Aminobutanoate. 4-Aminobutyraldehyde + NAD+ + H2O <=> 4-Aminobutanoate + NADH + H+ (R02549, EC 1.2.1.3). Catalysed by aldehyde dehydrogenase (NAD+): aldh2, aldh16a1, 100562914; aldehyde dehydrogenase family 9 member A1: aldh9a1; aldehyde dehydrogenase family 7 member A1: aldh7a1.
N-Methylputrescine <=> 1-Methylpyrrolinium. N-Methylputrescine + Oxygen + H+ <=> 1-Methylpyrrolinium + Hydrogen peroxide + Ammonia (R04027, EC 1.4.3.21). Catalysed by primary-amine oxidase: 100552532, 103279214.
Putrescine <=> N-Acetylputrescine. Acetyl-CoA + Putrescine <=> CoA + N-Acetylputrescine (R01154, EC 2.3.1.57). Catalysed by diamine N-acetyltransferase: sat1 (100561557), sat2 (100561670), satl1 (100566692), 103282676, 103283002.
Spermidine <=> Spermine. S-Adenosylmethioninamine + Spermidine <=> 5'-Methylthioadenosine + Spermine (R02869, EC 2.5.1.22). Catalysed by spermine synthase: sms (100552713), 100561005.
5-Hydroxy-L-tryptophan <=> 5-Hydroxy-N-formylkynurenine. 5-Hydroxy-L-tryptophan + Oxygen <=> 5-Hydroxy-N-formylkynurenine (R02702, EC 1.13.11.52). Catalysed by indoleamine 2,3-dioxygenase: ido2.
5-Hydroxy-N-formylkynurenine <=> 5-Hydroxykynurenine. 5-Hydroxy-N-formylkynurenine + H2O <=> 5-Hydroxykynurenine + Formate (R04911, EC 3.5.1.9). Catalysed by arylformamidase: afmid.
L-Noradrenaline <=> 3,4-Dihydroxymandelaldehyde. L-Noradrenaline + H2O + Oxygen <=> 3,4-Dihydroxymandelaldehyde + Ammonia + Hydrogen peroxide (R02532, EC 1.4.3.4). Catalysed by monoamine oxidase: maoa, 100564380.
3,4-Dihydroxymandelaldehyde <=> L-Adrenaline. L-Adrenaline + H2O + Oxygen <=> 3,4-Dihydroxymandelaldehyde + Methylamine + Hydrogen peroxide (R02919, EC 1.4.3.4). Catalysed by monoamine oxidase: maoa, 100564380.
L-Adrenaline <=> L-Metanephrine. S-Adenosyl-L-methionine + L-Adrenaline <=> S-Adenosyl-L-homocysteine + L-Metanephrine (R02920, EC 2.1.1.6). Catalysed by catechol O-methyltransferase: 100566065.
L-Metanephrine <=> 3-Methoxy-4-hydroxyphenylglycolaldehyde. L-Metanephrine + H2O + Oxygen <=> 3-Methoxy-4-hydroxyphenylglycolaldehyde + Hydrogen peroxide + Methylamine (R04894, EC 1.4.3.4). Catalysed by monoamine oxidase: maoa, 100564380.
3-Methoxy-4-hydroxyphenylglycolaldehyde <=> 3-Methoxy-4-hydroxymandelate. 3-Methoxy-4-hydroxyphenylglycolaldehyde + NAD+ + H2O <=> 3-Methoxy-4-hydroxymandelate + NADH + H+ (R04891, EC 1.2.1.5). Catalysed by aldehyde dehydrogenase (NAD(P)+): 100558516, 100559308, aldh3b1.
3-Methoxy-4-hydroxyphenylglycolaldehyde <=> 3-Methoxy-4-hydroxymandelate. 3-Methoxy-4-hydroxyphenylglycolaldehyde + NADP+ + H2O <=> 3-Methoxy-4-hydroxymandelate + NADPH + H+ (R04892, EC 1.2.1.5). Catalysed by aldehyde dehydrogenase (NAD(P)+): 100558516, 100559308, aldh3b1.
3,4-Dihydroxymandelaldehyde <=> 3,4-Dihydroxyphenylethyleneglycol. 3,4-Dihydroxyphenylethyleneglycol + NAD+ <=> 3,4-Dihydroxymandelaldehyde + NADH + H+ (R04880, EC 1.1.1.1). Catalysed by S-(hydroxymethyl)glutathione dehydrogenase / alcohol dehydrogenase: adh5; alcohol dehydrogenase 1/7: adh1a, adh1b, adh1c, ADH1D, ADH1E, ADH1F, ADH1G, ADH1H, ADH7A, ADH7B, ADH7C.
3,4-Dihydroxyphenylethyleneglycol <=> 3-Methoxy-4-hydroxyphenylethyleneglycol. S-Adenosyl-L-methionine + 3,4-Dihydroxyphenylethyleneglycol <=> S-Adenosyl-L-homocysteine + 3-Methoxy-4-hydroxyphenylethyleneglycol (R04881, EC 2.1.1.6). Catalysed by catechol O-methyltransferase: 100566065.
3,4-Dihydroxymandelaldehyde <=> 3,4-Dihydroxymandelate. 3,4-Dihydroxymandelaldehyde + NAD+ + H2O <=> 3,4-Dihydroxymandelate + NADH + H+ (R04882, EC 1.2.1.5). Catalysed by aldehyde dehydrogenase (NAD(P)+): 100558516, 100559308, aldh3b1.
3,4-Dihydroxymandelate <=> 3-Methoxy-4-hydroxymandelate. S-Adenosyl-L-methionine + 3,4-Dihydroxymandelate <=> S-Adenosyl-L-homocysteine + 3-Methoxy-4-hydroxymandelate (R04887, EC 2.1.1.6). Catalysed by catechol O-methyltransferase: 100566065.
3,4-Dihydroxymandelaldehyde <=> 3,4-Dihydroxymandelate. 3,4-Dihydroxymandelaldehyde + NADP+ + H2O <=> 3,4-Dihydroxymandelate + NADPH + H+ (R04883, EC 1.2.1.5). Catalysed by aldehyde dehydrogenase (NAD(P)+): 100558516, 100559308, aldh3b1.
L-Noradrenaline <=> L-Normetanephrine. S-Adenosyl-L-methionine + L-Noradrenaline <=> S-Adenosyl-L-homocysteine + L-Normetanephrine (R02534, EC 2.1.1.6). Catalysed by catechol O-methyltransferase: 100566065.
L-Normetanephrine <=> 3-Methoxy-4-hydroxyphenylglycolaldehyde. L-Normetanephrine + H2O + Oxygen <=> 3-Methoxy-4-hydroxyphenylglycolaldehyde + Ammonia + Hydrogen peroxide (R04893, EC 1.4.3.4). Catalysed by monoamine oxidase: maoa, 100564380.
3'-Phosphoadenylyl sulfate <=> Adenylyl sulfate. 3'-Phosphoadenylyl sulfate + H2O <=> Adenylyl sulfate + Orthophosphate (R00508, EC 3.1.3.7). Catalysed by 3'(2'), 5'-bisphosphate nucleotidase: bpnt1 (100551984); Golgi-resident PAP phosphatase: bpnt2 (100556213).
D-Galactose <=> Galactitol. D-Galactose + NADH + H+ <=> Galactitol + NAD+ (R01093, EC 1.1.1.21). Catalysed by aldehyde reductase: 100564587, 100564788.
D-Galactose <=> Galactitol. D-Galactose + NADPH + H+ <=> Galactitol + NADP+ (R01095, EC 1.1.1.21). Catalysed by aldehyde reductase: 100564587, 100564788.
UDP-alpha-D-galactose <=> Lactose. UDP-alpha-D-galactose + D-Glucose <=> UDP + Lactose (R00503, EC 2.4.1.22). Catalysed by beta-1,4-galactosyltransferase 1: b4galt1; beta-1,4-galactosyltransferase 2: b4galt2.
Lactose <=> alpha-D-Glucose + D-Galactose. Lactose + H2O <=> alpha-D-Glucose + D-Galactose (R01678, EC 3.2.1.108, 3.2.1.23). Catalysed by lactase-phlorizin hydrolase: lct (103279188); beta-galactosidase: glb1.
Raffinose <=> Sucrose. Raffinose + H2O <=> D-Galactose + Sucrose (R01103, EC 3.2.1.22). Catalysed by alpha-galactosidase: gla (100561589).
Melibiose <=> D-Glucose. Melibiose + H2O <=> D-Galactose + D-Glucose (R01101, EC 3.2.1.22). Catalysed by alpha-galactosidase: gla.
D-Gal alpha 1->6D-Gal alpha 1->6D-Glucose <=> D-Galactose. D-Gal alpha 1->6D-Gal alpha 1->6D-Glucose + H2O <=> D-Galactose + Melibiose (R05549, EC 3.2.1.22). Catalysed by alpha-galactosidase: gla.
Raffinose <=> Stachyose. Stachyose + H2O <=> Raffinose + D-Galactose (R03634, EC 3.2.1.22). Catalysed by alpha-galactosidase: gla.
1-Alkyl-2-acylglycerol <=> 1-Alkyl-2-acylglycerophosphoethanolamine. CDP-ethanolamine + 1-Alkyl-2-acylglycerol <=> CMP + 1-Alkyl-2-acylglycerophosphoethanolamine (R06364, EC 2.7.8.1). Catalysed by ethanolaminephosphotransferase: 100560665, selenoi, 103281290; choline/ethanolamine phosphotransferase: cept1.
sn-Glycerol 3-phosphate <=> Glycerone phosphate. sn-Glycerol 3-phosphate + NAD+ <=> Glycerone phosphate + NADH + H+ (R00842, EC 1.1.1.8). Catalysed by glycerol-3-phosphate dehydrogenase (NAD+): gpd1l (100551913), gpd1 (100552972), 100556166.
sn-Glycerol 3-phosphate <=> Glycerol. ATP + Glycerol <=> ADP + sn-Glycerol 3-phosphate (R00847, EC 2.7.1.30). Catalysed by glycerol kinase: gk (100558273).
sn-Glycerol 3-phosphate <=> Glycerone phosphate. sn-Glycerol 3-phosphate + FAD <=> Glycerone phosphate + FADH2 (R00848, EC 1.1.5.3). Catalysed by glycerol-3-phosphate dehydrogenase: gpd2 (100551888).
Acylglycerone phosphate <=> O-Alkylglycerone phosphate. Acylglycerone phosphate + Long-chain alcohol <=> O-Alkylglycerone phosphate + Long-chain acid anion (R04311, EC 2.5.1.26). Catalysed by alkyldihydroxyacetonephosphate synthase: agps (100560680).
1-Alkyl-2-acetyl-sn-glycerol <=> 2-Acetyl-1-alkyl-sn-glycero-3-phosphocholine. CDP-choline + 1-Alkyl-2-acetyl-sn-glycerol <=> CMP + 2-Acetyl-1-alkyl-sn-glycero-3-phosphocholine (R04321, EC 2.7.8.2). Catalysed by diacylglycerol cholinephosphotransferase: chpt1; choline/ethanolamine phosphotransferase: cept1.
2-Acetyl-1-alkyl-sn-glycero-3-phosphocholine <=> 1-Organyl-2-lyso-sn-glycero-3-phosphocholine. Acetyl-CoA + 1-Organyl-2-lyso-sn-glycero-3-phosphocholine <=> CoA + 2-Acetyl-1-alkyl-sn-glycero-3-phosphocholine (R03437, EC 2.3.1.67). Catalysed by lysophosphatidylcholine acyltransferase / lyso-PAF acetyltransferase: lpcat2 (100557762), lpcat1 (100563014); lysophospholipid acyltransferase: lpcat4 (100564138).
1-Organyl-2-lyso-sn-glycero-3-phosphocholine <=> 1-Radyl-2-acyl-sn-glycero-3-phosphocholine. Acyl-CoA + 1-Organyl-2-lyso-sn-glycero-3-phosphocholine <=> CoA + 1-Radyl-2-acyl-sn-glycero-3-phosphocholine (R03438, EC 2.3.1.23). Catalysed by lysophosphatidylcholine acyltransferase / lyso-PAF acetyltransferase: lpcat2, lpcat1.
1-Organyl-2-lyso-sn-glycero-3-phosphocholine <=> 1-Radyl-2-acyl-sn-glycero-3-phosphocholine. 1-Radyl-2-acyl-sn-glycero-3-phosphocholine + H2O <=> 1-Organyl-2-lyso-sn-glycero-3-phosphocholine + Carboxylate (R07387, EC 3.1.1.4). Catalysed by secretory phospholipase A2: 100551783, pla2g3, pla2g1b, pla2g12a, pla2g12b, 100568079, 100568171, 103278993, proca1; phospholipase B1, membrane-associated: plb1, 103283043; cytosolic phospholipase A2: pla2g4a, pla2g4f, 100560615, 100560813, 100561010, 100561210, 100561409, 100561608, pla2g4b, 100562400, 100567537, 100567732, pla2g4c, 107982241; HRAS-like suppressor 3: 100562084, 100562853, 100563278, 100563610, 100563834, 103278954.
2-Acetyl-1-alkyl-sn-glycero-3-phosphocholine <=> 1-Organyl-2-lyso-sn-glycero-3-phosphocholine. 2-Acetyl-1-alkyl-sn-glycero-3-phosphocholine + H2O <=> 1-Organyl-2-lyso-sn-glycero-3-phosphocholine + Acetate (R04452, EC 3.1.1.47). Catalysed by platelet-activating factor acetylhydrolase: pafah2 (100553600), pla2g7 (100563319); platelet-activating factor acetylhydrolase IB subunit alpha: pafah1b1 (100561791).
1,2-Diacyl-sn-glycerol <=> Phosphatidate. ATP + 1,2-Diacyl-sn-glycerol <=> ADP + Phosphatidate (R02240, EC 2.7.1.107). Catalysed by diacylglycerol kinase (ATP): dgkh (100551725), dgkz (100553220), dgka (100555149), dgkb (100556056), dgkg (100557486), dgki (100560932), dgkq (100561310), dgkd (100561428), dgkk (100562316), dgke (100567404).
N-Acetyl-D-glucosamine 6-phosphate <=> D-Glucosamine 6-phosphate. N-Acetyl-D-glucosamine 6-phosphate + H2O <=> D-Glucosamine 6-phosphate + Acetate (R02059, EC 3.5.1.25). Catalysed by N-acetylglucosamine-6-phosphate deacetylase: amdhd2 (100557525).
cis-4-Hydroxy-D-proline <=> 1-Pyrroline-4-hydroxy-2-carboxylate. cis-4-Hydroxy-D-proline + Oxygen <=> 1-Pyrroline-4-hydroxy-2-carboxylate + Hydrogen peroxide (R04221, EC 1.4.3.3). Catalysed by D-amino-acid oxidase: dao.
3-(Methylthio)propanoate <=> 1,2-Dihydroxy-5-(methylthio)pent-1-en-3-one. 1,2-Dihydroxy-5-(methylthio)pent-1-en-3-one + Oxygen <=> 3-(Methylthio)propanoate + Formate + CO (R07363, EC 1.13.11.53). Catalysed by 1,2-dihydroxy-3-keto-5-methylthiopentene dioxygenase: adi1.
Ethylene oxide <=> Ethylene glycol. Ethylene oxide + H2O <=> Ethylene glycol (R05842, EC 3.3.2.10). Catalysed by soluble epoxide hydrolase / lipid-phosphate phosphatase: ephx2 (100564154).
Phytic acid <=> 1-Diphosinositol pentakisphosphate. ATP + Phytic acid <=> ADP + 1-Diphosinositol pentakisphosphate (R05799, EC 2.7.4.24). Catalysed by inositol-hexakisphosphate/diphosphoinositol-pentakisphosphate 1-kinase: ppip5k1 (100554395), ppip5k2 (100568184).
1-Diphosinositol pentakisphosphate <=> 1D-myo-Inositol 1,5-bis(diphosphate) 2,3,4,6-tetrakisphosphate. ATP + 1-Diphosinositol pentakisphosphate <=> ADP + 1D-myo-Inositol 1,5-bis(diphosphate) 2,3,4,6-tetrakisphosphate (R10548, EC 2.7.4.21). Catalysed by inositol-hexakisphosphate 5-kinase: ip6k1 (100558855), ip6k3 (100564056), ip6k2 (100566479).
Phytic acid <=> 5-PP-InsP5. ATP + Phytic acid <=> ADP + 5-PP-InsP5 (R09087, EC 2.7.4.21). Catalysed by inositol-hexakisphosphate 5-kinase: ip6k1, ip6k3, ip6k2.
5-PP-InsP5 <=> 1D-myo-Inositol 1,5-bis(diphosphate) 2,3,4,6-tetrakisphosphate. ATP + 5-PP-InsP5 <=> ADP + 1D-myo-Inositol 1,5-bis(diphosphate) 2,3,4,6-tetrakisphosphate (R08964, EC 2.7.4.24). Catalysed by inositol-hexakisphosphate/diphosphoinositol-pentakisphosphate 1-kinase: ppip5k1, ppip5k2.
1-Acylglycerol <=> 1-Acyl-sn-glycerol 3-phosphate. ATP + 1-Acylglycerol <=> ADP + 1-Acyl-sn-glycerol 3-phosphate (R02757, EC 2.7.1.94). Catalysed by acylglycerol kinase: agk (100557026).
1-Acylglycerol <=> 1,2-Diacyl-sn-glycerol. Acyl-CoA + 1-Acylglycerol <=> CoA + 1,2-Diacyl-sn-glycerol (R03755, EC 2.3.1.22). Catalysed by 2-acylglycerol O-acyltransferase 2: mogat2 (100551757); 2-acylglycerol O-acyltransferase 1: mogat1 (100560178).
1-Acylglycerol <=> 1,2-Diacyl-sn-glycerol. 2,3-Dehydroacyl-CoA + 1-Acylglycerol <=> CoA + 1,2-Diacyl-sn-glycerol (R03756, EC 2.3.1.22). Catalysed by 2-acylglycerol O-acyltransferase 2: mogat2; 2-acylglycerol O-acyltransferase 1: mogat1.
Lactosylceramide <=> Globotriaosylceramide. H2O + Globotriaosylceramide <=> D-Galactose + Lactosylceramide (R05961, EC 3.2.1.22). Catalysed by alpha-galactosidase: gla.
Globotriaosylceramide <=> Globoside. H2O + Globoside <=> N-Acetyl-D-galactosamine + Globotriaosylceramide (R05963, EC 3.2.1.52). Catalysed by hexosaminidase: hexb, hexa.
